Glycine and Serine Metabolism in Methylomonas koyamae
Subsystem of mko_3212model (xinlia/BuildGEM), a genome-scale metabolic model of Methylomonas koyamae. It holds 8 reactions.
The model file names no subsystems; reactions are grouped by the subsystem or pathway that their identifiers have in BiGG, VMH, KEGG or MetaCyc, so a group may be only a fragment of its pathway.

- L-Aspartate 4-semialdehyde + H+ + Nicotinamide adenine dinucleotide - reduced => L-Homoserine + Nicotinamide adenine dinucleotide in the cytosol. Homoserine dehydrogenase  NADH   irreversible (EC 1.1.1.3), no gene assigned.
- 3-Phospho-D-glycerate + Nicotinamide adenine dinucleotide => 3-Phosphohydroxypyruvate + H+ + Nicotinamide adenine dinucleotide - reduced in the cytosol. Phosphoglycerate dehydrogenase (EC 1.1.1.95), no gene assigned.
- 3-Phosphohydroxypyruvate + L-Glutamate => 2-Oxoglutarate + O-Phospho-L-serine in the cytosol. Phosphoserine transaminase (EC 2.6.1.52), no gene assigned.
- O-Phospho-L-serine + H2O => Phosphate + L-Serine in the cytosol. Phosphoserine phosphatase (L-serine) (EC 3.1.3.3), no gene assigned.
- L-Serine + 5,6,7,8-Tetrahydrofolate => Glycine + 5,10-Methylenetetrahydrofolate + H2O in the cytosol. Glycine hydroxymethyltransferase, reversible (EC 2.1.2.1), no gene assigned.
- L-Serine => Ammonium + Pyruvate in the cytosol. L-serine deaminase (EC 4.3.1.15, 4.3.1.17, 4.3.1.19), no gene assigned.
- (R)-Glycerate + ATP C10H12N5O13P3 => D-Glycerate 2-phosphate + ADP C10H12N5O10P2 + H+ in the cytosol. Glycerate kinase (EC 2.7.1.165, 2.7.1.31), no gene assigned.
- L-Alanine + Glyoxylate => Glycine + Pyruvate in the cytosol. Alanine glyoxylate aminotransferase  irreversible (EC 2.6.1.44), no gene assigned.